phosphatidylethanolamine biosynthesis I in Akkermansia muciniphila
Subsystem of YL44 (AGStecher/OMM12-Resource), a genome-scale metabolic model of Akkermansia muciniphila. It holds 17 reactions and 1 gene.

1. Phsophatidyl-L-serine carboxy-lyase (rxn06090_c0), EC 4.1.1.65
   H+ + ps_BS => CO2 + Phosphatidylethanolamine  (cytosol)
   Genes: QQR33725_1

2. Phosphatidylserine decarboxylase (n-C12:0) (rxn09197_c0), EC 4.1.1.65
   2 H+ + phosphatidylserine didodecanoyl => CO2 + phosphatidylethanolamine didodecanoyl  (cytosol)
   Genes: QQR33725_1

3. Phosphatidylserine decarboxylase (n-C14:0) (rxn09198_c0), EC 4.1.1.65
   2 H+ + phosphatidylserine ditetradecanoyl => CO2 + phosphatidylethanolamine ditetradecanoyl  (cytosol)
   Genes: QQR33725_1

4. Phosphatidylserine decarboxylase (n-C14:1) (rxn09199_c0), EC 4.1.1.65
   2 H+ + phosphatidylserine ditetradec-7-enoyl => CO2 + phosphatidylethanolamine ditetradec-7-enoyl  (cytosol)
   Genes: QQR33725_1

5. Phosphatidylserine decarboxylase (n-C16:0) (rxn09200_c0), EC 4.1.1.65
   2 H+ + phosphatidylserine dihexadecanoyl => CO2 + phosphatidylethanolamine dihexadecanoyl  (cytosol)
   Genes: QQR33725_1

6. Phosphatidylserine decarboxylase (n-C16:1) (rxn09201_c0), EC 4.1.1.65
   2 H+ + phosphatidylserine dihexadec-9-enoyl => CO2 + phosphatidylethanolamine dihexadec-9enoyl  (cytosol)
   Genes: QQR33725_1

7. Phosphatidylserine decarboxylase (n-C18:0) (rxn09202_c0), EC 4.1.1.65
   2 H+ + phosphatidylserine dioctadecanoyl => CO2 + phosphatidylethanolamine dioctadecanoyl  (cytosol)
   Genes: QQR33725_1

8. Phosphatidylserine decarboxylase (n-C18:1) (rxn09203_c0), EC 4.1.1.65
   2 H+ + phosphatidylserine dioctadec-11-enoyl => CO2 + phosphatidylethanolamine dioctadec-11-enoyl  (cytosol)
   Genes: QQR33725_1

9. Phosphatidylserine decarboxylase (Ecoli) (rxn10110_c0), EC 4.1.1.65
   H+ + phosphatidylserine (Ecoli) => CO2 + Phosphatidylethanolamine (Ecoli)  (cytosol)
   Genes: QQR33725_1

10. isoheptadecanoyl-phosphatidylserine decarboxylase (rxn10232_c0), EC 4.1.1.65
   2 H+ + Diisoheptadecanoylphosphatidylserine <=> CO2 + Diisoheptadecanoylphosphatidylethanolamine  (cytosol)
   Genes: QQR33725_1

11. anteisoheptadecanoyl-phosphatidylserine decarboxylase (rxn10233_c0), EC 4.1.1.65
   2 H+ + Dianteisoheptadecanoylphosphatidylserine <=> CO2 + Dianteisoheptadecanoylphosphatidylethanolamine  (cytosol)
   Genes: QQR33725_1

12. isotetradecanoyl-phosphatidylserine decarboxylase (rxn10234_c0), EC 4.1.1.65
   2 H+ + Diisotetradecanoylphosphatidylserine <=> CO2 + Diisotetradecanoylphosphatidylethanolamine  (cytosol)
   Genes: QQR33725_1

13. isopentadecanoyl-phosphatidylserine decarboxylase (rxn10235_c0), EC 4.1.1.65
   2 H+ + Diisopentadecanoylphosphatidylserine <=> CO2 + Diisopentadecanoylphosphatidylethanolamine  (cytosol)
   Genes: QQR33725_1

14. anteisopentadecanoyl-phosphatidylserine decarboxylase (rxn10236_c0), EC 4.1.1.65
   2 H+ + Dianteisopentadecanoylphosphatidylserine <=> CO2 + Dianteisopentadecanoylphosphatidylethanolamine  (cytosol)
   Genes: QQR33725_1

15. isohexadecanoyl-phosphatidylserine decarboxylase (rxn10237_c0), EC 4.1.1.65
   2 H+ + Diisohexadecanoylphosphatidylserine <=> CO2 + Diisohexadecanoylphosphatidylethanolamine  (cytosol)
   Genes: QQR33725_1

16. archaetidylserine decarboxylase (rxn10440_c0), EC 4.1.1.65
   H+ + 2,3-O-phytanyl-sn-glycero-1-phosphoserine => CO2 + 2,3-O-phytanyl-sn-glycero-1-phosphoethanolamine  (cytosol)
   Genes: QQR33725_1

17. hydroxyarchaetidylserine decarboxylase (rxn10553_c0), EC 4.1.1.65
   H+ + 2-O-(3’-hydroxy)phytanyl-3-O-phytanyl-sn-glycero-l-phosphoserine => CO2 + 2-O-(3’-hydroxy)phytanyl-3-O-phytanyl-sn-glycero-l-phosphoethanolamine  (cytosol)
   Genes: QQR33725_1